ABC transporters - Salmonella enterica subsp. enterica serovar Typhimurium 138736
KEGG pathway seni02010
Organism: Salmonella enterica subsp. enterica serovar Typhimurium 138736 (Prokaryotes > Bacteria > Enterobacteria > Salmonella)
Genes are placed on KEGG's reference pathway by orthology. The organism may not use every step.
Class: Environmental Information Processing > Membrane transport

## Interactions and regulation (reference wiring, genes placed by orthology)
Key: -> activation, -| inhibition, => induced expression, =| repressed expression, --- binding, -+- dissociation, ..> indirect effect, -/- lost interaction, ... state change.
Sulfate/Thiosulfate is linked to the complex of CY43_13060 [cysA] + cysW + CY43_13070 [cysU] + CY43_13075 [cysP] (relation type not given)
Orthophosphate is linked to the complex of CY43_20200 [pstB] + pstA + pstC + CY43_20215 [pstS] (relation type not given)
L-Lysine/L-Arginine/L-Ornithine is linked to the complex of CY43_12605 [argT] + CY43_12595 [hisQ] + CY43_12590 [hisM] + CY43_12585 [hisP] (relation type not given)
L-Glutamine is linked to the complex of glnQ + glnP (relation type not given)
L-Histidine is linked to the complex of CY43_12585 [hisP] + CY43_12595 [hisQ] + CY43_12590 [hisM] + CY43_12600 [hisJ] (relation type not given)
L-Arginine is linked to the complex of CY43_04760 [artP] + CY43_04750 [artQ] + artM + CY43_04755 [artI] + CY43_04740 [artJ]/CY43_22690 [artJ] (relation type not given)
L-Glutamate/L-Aspartate is linked to the complex of artP + CY43_03610 [gltJ] + CY43_03605 [gltK] + CY43_03615 [gltI] (relation type not given)
Spermidine/Putrescine is linked to the complex of potA + potB + potC + potD (relation type not given)
Thiamine is linked to the complex of thiQ + thiP + tbpA (relation type not given)
Molybdate is linked to the complex of CY43_04190 [modF] + modC + modB + modA/CY43_16375 [modA] (relation type not given)
L-Cystine is linked to the complex of CY43_10285 [tcyB] + CY43_10295 [tcyA] (relation type not given)
Lipoprotein is linked to the complex of lolD + CY43_06205 [lolC_E_F]/CY43_06215 [lolC_E_F] (relation type not given)
Putrescine is linked to the complex of CY43_04710 [potI] + potG + CY43_04695 [potF] + CY43_04705 [potH] (relation type not given)
2-Aminoethylphosphonate is linked to the complex of CY43_02465 [phnV] + CY43_02475 [phnT] + CY43_02480 [phnS] + CY43_02470 [phnU] (relation type not given)
Lipopolysaccharide is linked to the complex of CY43_17285 [lptB] + CY43_23325 [lptG] + CY43_23320 [lptF] (relation type not given)
Heme is linked to the complex of CY43_12100 [ccmA]/CY43_19820 [ccmA] + CY43_12095 [ccmB]/CY43_19815 [ccmB] + CY43_12090 [ccmC]/CY43_19810 [ccmC] (relation type not given)
Maltose/Maltodextrin is linked to the complex of CY43_22090 [malK] + malG + malF + malE (relation type not given)
Betaine/Choline/L-Proline is linked to the complex of CY43_14685 [proV] + CY43_14690 [proW] + proX (relation type not given)
Betaine/Choline/L-Proline is linked to the complex of CY43_07595 [opuA]/CY43_11640 [opuA] + CY43_07600 [opuBD] group (CY43_07600 [opuBD], CY43_07610 [opuBD], CY43_11635 [opuBD], CY43_11645 [opuBD]) + CY43_07605 [opuC]/CY43_11650 [opuC] (relation type not given)
Galactose oligosaccharide/Cyclomaltodextrin/Maltodextrin is linked to CY43_22090 [malK] (relation type not given)
L-Valine/L-Leucine/L-Isoleucine is linked to the complex of livF + livG + livM + CY43_18505 [livH] + CY43_18510 [livK]/CY43_18520 [livK] (relation type not given)
Mannitol/D-Sorbitol is linked to CY43_22090 [malK] (relation type not given)
D-Methionine is linked to the complex of metN/CY43_02900 [metN] + CY43_01235 [metI]/CY43_02905 [metI] + metQ/CY43_02895 [metQ] (relation type not given)
Oligopeptide is linked to the complex of CY43_08905 [oppF] + oppD + CY43_08915 [oppC] + oppB + CY43_08580 [oppA]/CY43_08925 [oppA] (relation type not given)
Dipeptide/Heme/5-Aminolevulinate is linked to the complex of dppF + dppD + CY43_18840 [dppC] + CY43_18845 [dppB] + CY43_18850 [dppA] (relation type not given)
alpha,alpha-Trehalose/Maltose is linked to CY43_22090 [malK] (relation type not given)
Glutathione is linked to the complex of CY43_04545 [gsiA] + CY43_04560 [gsiD] + CY43_04555 [gsiC] + CY43_04550 [gsiB] (relation type not given)
Phospholipid is linked to the complex of CY43_17255 [mlaF] + CY43_17250 [mlaE] + CY43_17240 [mlaC] + CY43_17245 [mlaD] + CY43_17235 [mlaB] (relation type not given)
Vitamin B12 is linked to the complex of CY43_06830 [btuD] + CY43_06820 [btuC] + CY43_01035 [btuF] (relation type not given)
Coelichelin/Fe-enterobactin is linked to the complex of CY43_03255 [fepB] + CY43_03245 [fepD] + CY43_03235 [fepC] + CY43_03240 [fepG] (relation type not given)
Fe(III)hydroxamate is linked to the complex of CY43_00970 [fhuD] + CY43_00975 [fhuB] + CY43_00965 [fhuC] (relation type not given)
Zinc cation is linked to the complex of znuC + znuB + znuA (relation type not given)
Fe2+/Manganese is linked to the complex of CY43_14950 [sitB] + CY43_14960 [sitD] + CY43_14955 [sitC] + CY43_14945 [sitA] (relation type not given)
Methyl beta-D-galactoside is linked to the complex of CY43_11770 [mglA] + mglC + CY43_11775 [mglB] (relation type not given)
AI-2/D-Ribose/D-Xylose is linked to the complex of CY43_20350 [rbsA] + rbsC + CY43_20360 [rbsB] (relation type not given)
Cobalt ion is linked to the complex of CY43_10920 [cbiQ] + CY43_10930 [cbiM] + cbiO + CY43_10925 [cbiN] (relation type not given)
Nickel is linked to the complex of CY43_10920 [cbiQ] + CY43_10930 [cbiM] + cbiO (relation type not given)
AI-2 is linked to the complex of CY43_21305 [lsrA] + CY43_21315 [lsrD] + CY43_21310 [lsrC] + CY43_21320 [lsrB] (relation type not given)
Biotin is linked to the complex of CY43_16025 [ecfT] + CY43_16030 [ecfA1] + CY43_16035 [ecfA2] (relation type not given)
sn-Glycerol 3-phosphate is linked to the complex of ugpC + CY43_18465 [ugpE] + CY43_18470 [ugpA] + CY43_18475 [ugpB] (relation type not given)

## Genes
CY43_13075: thiosulfate transporter subunit [K02048]
CY43_21250: sulfate transporter subunit [K23163]
CY43_13070: sulfate/thiosulfate transporter subunit [K02046]
cysW (CY43_13065): sulfate/thiosulfate transporter permease subunit [K02047]
CY43_13060: sulfate/thiosulfate transporter subunit [K02045; EC 7.3.2.3]
modA (CY43_04205): molybdate transporter [K02020]
CY43_16375: molybdenum ABC transporter substrate-binding protein [K02020]
modB (CY43_04210): molybdate ABC transporter permease [K02018]
modC (CY43_04215): molybdate transporter ATP-binding protein [K02017; EC 7.3.2.5]
CY43_04190: molybdenum ABC transporter ATP-binding protein [K05776]
tbpA (CY43_00530): thiamine ABC transporter substrate-binding protein [K02064]
thiP (CY43_00525): thiamine ABC transporter permease [K02063]
thiQ (CY43_00520): thiamine ABC transporter ATP-binding protein [K02062; EC 7.6.2.15]
potD (CY43_06230): spermidine/putrescine ABC transporter substrate-binding protein [K11069]
potC (CY43_06235): spermidine/putrescine ABC transporter permease [K11070]
potB (CY43_06250): spermidine/putrescine ABC transporter permease [K11071]
potA (CY43_06255): putrescine/spermidine ABC transporter ATPase [K11072; EC 7.6.2.11]
CY43_04695: spermidine/putrescine ABC transporter substrate-binding protein [K11073]
CY43_04710: spermidine/putrescine ABC transporter permease [K11074]
CY43_04705: spermidine/putrescine ABC transporter permease [K11075]
potG (CY43_04700): putrescine transporter ATP-binding subunit [K11076; EC 7.6.2.16]
CY43_02480: 2-aminoethylphosphonate ABC transporter substrate-binding protein [K11081]
CY43_02465: phosphonate ABC transporter permease [K11082]
CY43_02470: 2-aminoethylphosphonate transport system permease PhnU [K11083]
CY43_02475: phosphonate ABC transporter ATP-binding protein [K11084]
proX (CY43_14695): glycine/betaine ABC transporter substrate-binding protein [K02002]
CY43_14690: glycine/betaine ABC transporter permease [K02001]
CY43_14685: glycine/betaine ABC transporter ATP-binding protein [K02000; EC 7.6.2.9]
CY43_07605: glycine/betaine ABC transporter substrate-binding protein [K05845]
CY43_11650: osmoprotectant uptake system substrate-binding protein [K05845]
CY43_07600: choline ABC transporter permease [K05846]
CY43_07610: glycine/betaine ABC transporter permease [K05846]
CY43_11635: osmoprotectant uptake system permease [K05846]
CY43_11645: osmoprotectant uptake system permease [K05846]
CY43_07595: glycine/betaine ABC transporter ATP-binding protein [K05847; EC 7.6.2.9]
CY43_11640: ATP-binding protein [K05847; EC 7.6.2.9]
malE (CY43_22085): sugar ABC transporter substrate-binding protein [K10108]
malF (CY43_22080): maltose transporter membrane protein [K10109]
malG (CY43_22075): maltose transporter permease [K10110]
CY43_22090: maltose/maltodextrin transporter ATP-binding protein [K10111; EC 7.5.2.-]
CY43_17240: ABC transporter substrate-binding protein [K07323]
CY43_17245: phospholipid ABC transporter substrate-binding protein [K02067]
CY43_17250: ABC transporter permease [K02066]
CY43_17235: phospholipid ABC transporter substrate-binding protein [K07122]
CY43_17255: ABC transporter ATP-binding protein [K02065]
CY43_20360: D-ribose transporter subunit RbsB [K10439]
rbsC (CY43_20355): ribose ABC transporter permease [K10440]
CY43_20350: sugar ABC transporter ATP-binding protein [K10441; EC 7.5.2.7]
CY43_20345: D-ribose pyranase [K06726; EC 5.4.99.62]
CY43_11775: sugar ABC transporter substrate-binding protein [K10540]
mglC (CY43_11765): beta-methylgalactoside transporter permease [K10541]
CY43_11770: sugar ABC transporter ATP-binding protein [K10542; EC 7.5.2.11]
CY43_18475: glycerol-3-phosphate ABC transporter substrate-binding protein [K05813]
CY43_18470: glycerol-3-phosphate transporter permease [K05814]
CY43_18465: glycerol-3-phosphate transporter membrane protein [K05815]
ugpC (CY43_18460): glycerol-3-phosphate transporter ATP-binding subunit [K05816; EC 7.6.2.10]
CY43_20215: phosphate ABC transporter substrate-binding protein [K02040]
pstC (CY43_20210): phosphate transporter permease subunit PstC [K02037]
pstA (CY43_20205): phosphate transporter permease subunit PtsA [K02038]
CY43_20200: phosphate ABC transporter ATP-binding protein [K02036; EC 7.3.2.1]
CY43_12605: histidine ABC transporter substrate-binding protein HisJ [K10013]
CY43_12590: amino acid ABC transporter permease [K10015]
CY43_12595: amino acid ABC transporter permease [K10016]
CY43_12585: amino acid transporter [K10017; EC 7.4.2.1]
CY43_12600: histidine ABC transporter substrate-binding protein HisJ [K10014]
glnP (CY43_04440): glutamine ABC transporter permease [K10037]
glnQ (CY43_04435): glutamine ABC transporter ATP-binding protein [K10038; EC 7.4.2.1]
CY43_04740: arginine ABC transporter substrate-binding protein [K09996]
CY43_22690: arginine ABC transporter substrate-binding protein [K09996]
CY43_04755: arginine ABC transporter substrate-binding protein [K09997]
artM (CY43_04745): arginine transporter permease subunit ArtM [K09998]
CY43_04750: arginine transporter permease subunit ArtQ [K09999]
CY43_04760: arginine ABC transporter ATP-binding protein [K10000; EC 7.4.2.1]
CY43_03615: amino acid transporter [K10001]
CY43_03605: amino acid ABC transporter permease [K10002]
CY43_03610: amino acid ABC transporter permease [K10003]
artP (CY43_03600): arginine transporter ATP-binding subunit [K10004; EC 7.4.2.1]
CY43_10295: cystine transporter subunit [K02424]
CY43_10285: amino acid ABC transporter permease [K10009]
CY43_18510: leucine ABC transporter substrate-binding protein [K01999]
CY43_18520: leucine ABC transporter substrate-binding protein [K01999]
CY43_18505: branched-chain amino acid transporter permease subunit LivH [K01997]
livM (CY43_18500): leucine/isoleucine/valine transporter permease subunit [K01998]
livG (CY43_18495): leucine/isoleucine/valine transporter ATP-binding subunit [K01995]
livF (CY43_18490): leucine/isoleucine/valine transporter ATP-binding subunit [K01996]
metQ (CY43_01230): DL-methionine transporter substrate-binding subunit [K02073]
CY43_02895: methionine ABC transporter ATPase [K02073]
CY43_01235: DL-methionine transporter permease subunit [K02072]
CY43_02905: methionine ABC transporter permease [K02072]
metN (CY43_01240): DL-methionine transporter ATP-binding subunit [K02071]
CY43_02900: methionine ABC transporter ATP-binding protein [K02071]
CY43_08580: peptide ABC transporter substrate-binding protein [K15580]
CY43_08925: peptide ABC transporter substrate-binding protein [K15580]
oppB (CY43_08920): oligopeptide transporter permease [K15581]
CY43_08915: peptide ABC transporter permease [K15582]
oppD (CY43_08910): oligopeptide transporter ATP-binding component [K15583]
CY43_08905: peptide ABC transporter ATP-binding protein [K10823]
CY43_18850: peptide ABC transporter substrate-binding protein [K12368]
CY43_18845: peptide transporter [K12369]
CY43_18840: peptide transporter [K12370]
dppD (CY43_18835): peptide ABC transporter ATP-binding protein [K12371]
dppF (CY43_18830): peptide ABC transporter ATP-binding protein [K12372]
CY43_08645: peptide ABC transporter substrate-binding protein [K19226]
CY43_08650: peptide ABC transporter permease [K19227]
CY43_08655: peptide ABC transporter permease [K19228]
CY43_08660: peptide ABC transporter ATP-binding protein [K19229]
CY43_08665: peptide ABC transporter ATP-binding protein [K19230]
CY43_04550: glutathione ABC transporter substrate-binding protein [K13889]
CY43_04555: glutathione ABC transporter permease [K13890]
CY43_04560: glutathione ABC transporter permease [K13891]
CY43_04545: glutathione ABC transporter ATP-binding protein [K13892]
CY43_11905: antibiotic ABC transporter substrate-binding protein [K13893]
CY43_11910: microcin ABC transporter permease [K13894]
CY43_11915: microcin ABC transporter permease [K13895]
CY43_11920: microcin ABC transporter ATP-binding protein [K13896]
CY43_03255: iron-enterobactin ABC transporter substrate-binding protein [K23185]
CY43_03245: iron-enterobactin transporter membrane protein [K23186]
CY43_03240: iron-enterobactin transporter permease [K23187]
CY43_03235: iron-enterobactin transporter ATP-binding protein [K23188; EC 7.2.2.17, 7.2.2.-]
CY43_00970: iron-hydroxamate transporter substrate-binding subunit [K23227]
CY43_00975: iron ABC transporter [K23228]
CY43_00965: iron-hydroxamate transporter ATP-binding subunit [K10829; EC 7.2.2.16]
CY43_01035: vitamin B12-transporter protein BtuF [K06858]
CY43_06820: vtamin B12-transporter permease [K06073]
CY43_06830: vitamin B12-transporter ATPase [K06074; EC 7.6.2.8]
znuA (CY43_09980): zinc ABC transporter substrate-binding protein [K09815]
znuB (CY43_09990): high-affinity zinc transporter membrane component [K09816]
znuC (CY43_09985): zinc ABC transporter ATPase [K09817; EC 7.2.2.20]
CY43_14945: iron ABC transporter substrate-binding protein [K11604]
CY43_14955: membrane protein [K11605]
CY43_14960: iron ABC transporter permease [K11606]
CY43_14950: manganese/iron transporter ATP-binding protein [K11607]
CY43_10925: cobalamin biosynthesis protein CbiN [K02009]
CY43_10930: cobalamin biosynthesis protein CbiM [K02007]
CY43_10920: cobalamin biosynthesis protein CbiQ [K02008]
cbiO (CY43_10915): cobalt transporter ATP-binding subunit [K02006]
CY43_16025: cobalt ABC transporter permease [K16785]
CY43_16030: cobalt ABC transporter ATP-binding protein [K16786; EC 7.-.-.-]
CY43_16035: ABC transporter ATP-binding protein [K16787; EC 7.-.-.-]
CY43_21320: autoinducer [K10555]
CY43_21310: ABC transporter permease [K10556]
CY43_21315: autoinducer 2 import system permease LsrD [K10557]
CY43_21305: ABC transporter ATP-binding protein [K10558]
CY43_06205: outer membrane-specific lipoprotein transporter subunit LolC [K09808]
CY43_06215: outer membrane-specific lipoprotein transporter subunit LolE [K09808]
lolD (CY43_06210): lipoprotein ABC transporter ATP-binding protein [K09810; EC 7.6.2.-]
CY43_12085: cytochrome C biogenesis protein CcmD [K02196]
CY43_19805: cytochrome C biogenesis protein CcmD [K02196]
CY43_12090: heme ABC transporter permease [K02195]
CY43_19810: heme ABC transporter permease [K02195]
CY43_12095: heme ABC transporter permease [K02194]
CY43_19815: heme ABC transporter permease [K02194]
CY43_12100: cytochrome C biogenesis protein CcmA [K02193; EC 7.6.2.5]
CY43_19820: cytochrome C biogenesis protein CcmA [K02193; EC 7.6.2.5]
CY43_23320: lipopolysaccharide ABC transporter permease [K07091]
CY43_23325: lipopolysaccharide ABC transporter permease [K11720]
CY43_17285: sugar ABC transporter ATP-binding protein [K06861; EC 7.5.2.5]
ftsX (CY43_18530): cell division protein FtsX [K09811]
CY43_18535: cell division protein FtsE [K09812]
CY43_05030: lipid transporter ATP-binding/permease [K11085; EC 7.5.2.6]
CY43_02640: multidrug ABC transporter ATP-binding protein [K18889]
CY43_02645: multidrug ABC transporter ATP-binding protein [K18890]
CY43_14505: multidrug ABC transporter ATPase [K18895]
CY43_14305: ATP-binding protein [K12541]
CY43_22245: antibiotic ABC transporter ATP-binding protein [K12541]
CY43_04895: amino acid ABC transporter permease [K16012]
CY43_04900: amino acid ABC transporter permease [K16013]
CY43_04830: macrolide transporter [K05685; EC 7.6.2.-]
CY43_12145: multidrug transporter membrane component/ATP-binding component [K06159]
